Steroid degradation in Gluconacetobacter xylinus (strain NBRC 3288 / BCRC 11682 / LMG 1693)
Subsystem of Path2Models BMID000000140334, a genome-scale metabolic model of Gluconacetobacter xylinus (strain NBRC 3288 / BCRC 11682 / LMG 1693). It holds 9 reactions and 3 genes.
The model assigns no subsystems; reactions are grouped by the KEGG pathway of their KEGG reaction, so a group may be only a fragment of its pathway. Arrows are two-way because the pipeline did not curate directions.

- H2O + 3-Hydroxy-5,9,17-trioxo-4,5:9,10-disecoandrosta-1(10),2-dien-4-oate <=> H(+) + 2-Hydroxy-cis-hex-2,4-dienoate + 9,17-dioxo-1,2,3,4,10,19-hexanorandrostan-5-oate in the intracellular. 4,5:9,10-diseco-3-hydroxy-5,9,17-trioxoandrosta-1(10),2-diene-4-oate hydrolase ( (2Z,4Z)-2-hydroxyhexa-2,4-dienoate-forming) (EC 3.7.1.17), encoded by MetaCyc_GHBT_2837_MONOMER. KEGG R09883.
- H(+) + 3-Hydroxy-5,9,17-trioxo-4,5:9,10-disecoandrosta-1(10),2-dien-4-oate <=> 3,4-dihydroxy-9,10-secoandrosta-1,3,5(10)-triene-9,17-dione + dioxygen in the intracellular. 3,4-Dihydroxy-9,10-secoandrosta-1,3,5(10)-triene-9,17-dione:oxygen 4,5-oxidoreductase (decyclizing) (EC 1.13.11.25), no gene assigned. KEGG R04597.
- H(+) + H2O + 3,4-dihydroxy-9,10-secoandrosta-1,3,5(10)-triene-9,17-dione + flavin mononucleotide <=> FMNH2 + dioxygen + 3-hydroxy-9,10-secoandrosta-1,3,5(10)-triene-9,17-dione in the intracellular. 3-hydroxy-9,10-secoandrosta-1,3,5(10)-triene-9,17-dione,FMNH2:oxygen oxidoreductase (EC 1.14.14.12), no gene assigned. KEGG R09819.
- 3-hydroxy-9,10-secoandrosta-1,3,5(10)-triene-9,17-dione <=> 9alpha-hydroxyandrosta-1,4-diene-3,17-dione in the intracellular. R09885, no gene assigned. KEGG R09885.
- H2O + 9alpha-hydroxyandrosta-1,4-diene-3,17-dione + NAD(+) <=> H(+) + NADH(2-) + androsta-1,4-diene-3,17-dione + dioxygen in the intracellular. androsta-1,4-diene-3,17-dione,NADH:oxygen oxidoreductase (9alpha-hydroxylating) (EC 1.14.13.142), encoded by MetaCyc_GHBT_2367_MONOMER. KEGG R09860.
- androstenedione + an oxidized electron acceptor <=> AH2 + androsta-1,4-diene-3,17-dione in the intracellular. androstenedione:acceptor Delta1-oxidoreductase (EC 1.3.99.4), no gene assigned. KEGG R09884.
- H(+) + NADH(2-) + 5-androstene-3,17-dione <=> dehydroepiandrosterone + NAD(+) in the intracellular. dehydroepiandrosterone:NAD+ oxidoreductase (EC 1.1.1.145, 1.1.1.51), encoded by MetaCyc_GHBT_2678_MONOMER. KEGG R09957.
- H2O + 3-oxocholest-4-en-26-ol + NAD(+) <=> H(+) + NADH(2-) + dioxygen + cholest-4-en-3-one in the intracellular. cholest-4-en-3-one,NADH:oxygen oxidoreductase (26-hydroxylating) (EC 1.14.13.141), no gene assigned. KEGG R09859.
- androstenedione <=> 5-androstene-3,17-dione in the intracellular. 5-androstene-3,17-dione delta5-delta4-isomerase (EC 5.3.3.1), encoded by MetaCyc_GHBT_2678_MONOMER. KEGG R09955.